icosapentaenoate biosynthesis III (8-desaturase, mammals) in an organism or community that the file does not name
Subsystem of R_gnavus (DriesClose/Validation-PaRMMoSaHN), a genome-scale metabolic model of an organism or community that the file does not name. It holds 33 reactions.

1. Butanoate:CoA ligase (AMP-forming), EC 6.2.1.3
   ATP + CoA + Butyrate => PPi + H+ + AMP + Butyryl-CoA  (cytosol)

2. Palmitate:CoA ligase (AMP-forming), EC 6.2.1.3
   ATP + CoA + Palmitate => PPi + H+ + AMP + Palmitoyl-CoA  (cytosol)

3. FACOAL140(ISO), EC 6.2.1.3
   ATP + CoA + fa1 => PPi + AMP + fa1coa  (cytosol)

4. FACOAL150(anteiso), EC 6.2.1.3
   ATP + CoA + fa4 => PPi + AMP + fa4coa  (cytosol)

5. FACOAL150(ISO), EC 6.2.1.3
   ATP + CoA + fa3 => PPi + AMP + fa3coa  (cytosol)

6. FACOAL160(ISO), EC 6.2.1.3
   ATP + CoA + fa6 => PPi + AMP + fa6coa  (cytosol)

7. FACOAL170(anteiso), EC 6.2.1.3
   ATP + CoA + fa12 => PPi + AMP + fa12coa  (cytosol)

8. FACOAL170(ISO), EC 6.2.1.3
   ATP + CoA + fa11 => PPi + AMP + fa11coa  (cytosol)

9. acyl-coenzyme A ligase, EC 6.2.1.3
   ATP + CoA + Myristic acid => PPi + H+ + AMP + Myristoyl-CoA  (cytosol)

10. fatty-acid-CoA ligase (decanoate transport via vectoral Co-A coupling), EC 6.2.1.3
   ATP [cytosol] + CoA [cytosol] + H+ [extracellular space] + Decanoate [extracellular space] => PPi [cytosol] + 2 H+ [cytosol] + AMP [cytosol] + Decanoyl-CoA [cytosol]

11. fatty-acid-CoA ligase (dodecanoate transport via vectoral Co-A coupling), EC 6.2.1.3
   ATP [cytosol] + CoA [cytosol] + H+ [extracellular space] + ddca [extracellular space] => PPi [cytosol] + 2 H+ [cytosol] + AMP [cytosol] + Lauroyl-CoA [cytosol]

12. fatty-acid-CoA ligase (tetradecanoate transport via vectoral Co-A coupling), EC 6.2.1.3
   ATP [cytosol] + CoA [cytosol] + H+ [extracellular space] + Myristic acid [extracellular space] => PPi [cytosol] + 2 H+ [cytosol] + AMP [cytosol] + Myristoyl-CoA [cytosol]

13. fatty-acid-CoA ligase (tetradecenoate transport via vectoral Co-A coupling), EC 6.2.1.3
   ATP [cytosol] + CoA [cytosol] + H+ [extracellular space] + tetradecenoate [extracellular space] => PPi [cytosol] + H+ [cytosol] + AMP [cytosol] + Tetradecenoyl-CoA [cytosol]

14. fatty-acid-CoA ligase (hexadecanoate transport via vectoral Co-A coupling), EC 6.2.1.3
   ATP [cytosol] + CoA [cytosol] + H+ [extracellular space] + Palmitate [extracellular space] => PPi [cytosol] + 2 H+ [cytosol] + AMP [cytosol] + Palmitoyl-CoA [cytosol]

15. fatty-acid-CoA ligase (hexadecenoate transport via vectoral Co-A coupling), EC 6.2.1.3
   ATP [cytosol] + CoA [cytosol] + H+ [extracellular space] + hexadecenoate [extracellular space] => PPi [cytosol] + H+ [cytosol] + AMP [cytosol] + Hexadecenoyl-CoA [cytosol]

16. fatty-acid-CoA ligase (octadecanoate transport via vectoral Co-A coupling), EC 6.2.1.3
   ATP [cytosol] + CoA [cytosol] + H+ [extracellular space] + ocdca [extracellular space] => PPi [cytosol] + 2 H+ [cytosol] + AMP [cytosol] + strcoa [cytosol]

17. fatty-acid-CoA ligase (octadecenoate transport via vectoral Co-A coupling), EC 6.2.1.3
   ATP [cytosol] + CoA [cytosol] + H+ [extracellular space] + octadecenoate [extracellular space] => PPi [cytosol] + H+ [cytosol] + AMP [cytosol] + Octadecenoyl-CoA [cytosol]

18. fatty-acid-CoA ligase (hexanoate transport via vectoral Co-A coupling), EC 6.2.1.3
   ATP [cytosol] + CoA [cytosol] + H+ [extracellular space] + Hexanoate [extracellular space] => PPi [cytosol] + 2 H+ [cytosol] + AMP [cytosol] + Hexanoyl-CoA [cytosol]

19. fatty-acid-CoA ligase (octanoate transport via vectoral Co-A coupling), EC 6.2.1.3
   ATP [cytosol] + CoA [cytosol] + H+ [extracellular space] + octanoate [extracellular space] => PPi [cytosol] + 2 H+ [cytosol] + AMP [cytosol] + Octanoyl-CoA [cytosol]

20. octanoyl-CoA ligase, EC 6.2.1.3
   ATP + CoA + octanoate => PPi + H+ + AMP + Octanoyl-CoA  (cytosol)

21. fatty-acid--CoA ligase (octadecynoate), EC 6.2.1.3
   ATP + CoA + octadecynoate => PPi + AMP + Octadecynoyl-CoA  (cytosol)

22. acyl-coenzyme A ligase, EC 6.2.1.3
   ATP + CoA + ocdca => PPi + H+ + AMP + strcoa  (cytosol)

23. acyl-coenzyme A ligase, EC 6.2.1.3
   ATP + CoA + ddca => PPi + H+ + AMP + Lauroyl-CoA  (cytosol)

24. fatty-acid--CoA ligase (decanoate), peroxisomal, EC 6.2.1.3
   ATP + CoA + Decanoate => PPi + H+ + AMP + Decanoyl-CoA  (cytosol)

25. fatty-acid--CoA ligase (Iso-C16:1), EC 6.2.1.3
   ATP + CoA + Fatty acid (Iso-C16:1) <=> PPi + H+ + AMP + Iso-C16:1 CoA  (cytosol)

26. fatty-acid--CoA ligase (anteiso-C17:1), EC 6.2.1.3
   ATP + CoA + Fatty acid (Anteiso-C17:1) <=> PPi + H+ + AMP + Anteiso-C17:1 CoA  (cytosol)

27. fatty-acid--CoA ligase (Iso-C17:1), EC 6.2.1.3
   ATP + CoA + Fatty acid (Iso-C17:1) <=> PPi + H+ + AMP + Iso-C17:1 CoA  (cytosol)

28. fatty-acid--CoA ligase (Iso-C14:0), EC 6.2.1.3
   ATP + CoA + fa1 => PPi + AMP + Iso-C14:0 CoA  (cytosol)

29. fatty-acid--CoA ligase (anteiso-C15:0), EC 6.2.1.3
   ATP + CoA + fa4 => PPi + AMP + Anteiso-C15:0 CoA  (cytosol)

30. fatty-acid--CoA ligase (Iso-C15:0), EC 6.2.1.3
   ATP + CoA + fa3 => PPi + AMP + Iso-C15:0 CoA  (cytosol)

31. fatty-acid--CoA ligase (Iso-C16:0), EC 6.2.1.3
   ATP + CoA + fa6 => PPi + AMP + Iso-C16:0 CoA  (cytosol)

32. fatty-acid--CoA ligase (Iso-C17:0), EC 6.2.1.3
   ATP + CoA + fa11 => PPi + AMP + Iso-C17:0 CoA  (cytosol)

33. acyl coa transferase (c18:1(c9)), EC 6.2.1.3
   ATP + CoA + Oleate => PPi + H+ + AMP + cis-octadec-9-enoyl-coa  (cytosol)